MetaCyc:sucrose degradation II (sucrose synthase) in Arabidopsis thaliana
Subsystem of Model Exported from COBRA Toolbox (emilpaulitz/PCM), a genome-scale metabolic model of Arabidopsis thaliana. It holds 16 reactions and 7 genes.

- beta-D-glucose 6-phosphate + 0.0440892 prot_O49299 => Glucose 1-phosphate in the chloroplast. Phosphoglucomutase (EC 5.4.2.2), encoded by PGM3 [At1g23190].
- Glucose 1-phosphate + 0.129981 prot_O49299 => beta-D-glucose 6-phosphate in the chloroplast. Phosphoglucomutase (reversible) (EC 5.4.2.2), encoded by PGM3 [At1g23190].
- beta-D-glucose 6-phosphate + 0.0443063 prot_Q9SGC1 => Glucose 1-phosphate in the chloroplast. Phosphoglucomutase (EC 5.4.2.2), encoded by PGM2 [At1g70730].
- Glucose 1-phosphate + 0.130621 prot_Q9SGC1 => beta-D-glucose 6-phosphate in the chloroplast. Phosphoglucomutase (reversible) (EC 5.4.2.2), encoded by PGM2 [At1g70730].
- beta-D-glucose 6-phosphate + 0.0474518 prot_Q9SCY0 => Glucose 1-phosphate in the chloroplast. Phosphoglucomutase (EC 5.4.2.2), encoded by PGM [At5g51820].
- Glucose 1-phosphate + 0.139895 prot_Q9SCY0 => beta-D-glucose 6-phosphate in the chloroplast. Phosphoglucomutase (reversible) (EC 5.4.2.2), encoded by PGM [At5g51820].
- 2 H+, proton + Glucose 1-phosphate + 0.139895 prot_Q9SCY0 => D-Glucose 6-phosphate in the chloroplast. alpha-D-glucose 1,6-phosphomutase (EC 5.4.2.2), encoded by PGM [At5g51820].
- D-Glucose 6-phosphate + 0.0474518 prot_Q9SCY0 => 2 H+, proton + Glucose 1-phosphate in the chloroplast. alpha-D-glucose 1,6-phosphomutase (reversible) (EC 5.4.2.2), encoded by PGM [At5g51820].
- Adenosine 5-triphosphate + H+, proton + beta-D-Fructose + 0.00168221 prot_Q9FZG4 => Adenosine 5-diphosphate + D-Fructose 6-phosphate in the chloroplast. ATP:D-fructose 6-phosphotransferase (EC 2.7.1.1, 2.7.1.4), encoded by HXK3 [At1g47840].
- Adenosine 5-diphosphate + D-Fructose 6-phosphate + 0.00168221 prot_Q9FZG4 => Adenosine 5-triphosphate + H+, proton + beta-D-Fructose in the chloroplast. ATP:D-fructose 6-phosphotransferase (reversible) (EC 2.7.1.1, 2.7.1.4), encoded by HXK3 [At1g47840].
- Adenosine 5-triphosphate + H+, proton + beta-D-Fructose + 0.00129479 prot_Q9C524 => Adenosine 5-diphosphate + D-Fructose 6-phosphate in the chloroplast. ATP:D-fructose 6-phosphotransferase (EC 2.7.1.1, 2.7.1.4), encoded by AT1G66430 [At1g66430].
- Adenosine 5-diphosphate + D-Fructose 6-phosphate + 0.00129479 prot_Q9C524 => Adenosine 5-triphosphate + H+, proton + beta-D-Fructose in the chloroplast. ATP:D-fructose 6-phosphotransferase (reversible) (EC 2.7.1.1, 2.7.1.4), encoded by AT1G66430 [At1g66430].
- Uridine triphosphate + H+, proton + Glucose 1-phosphate + 0.0435603 prot_F4IY62 => Diphosphate, Pyrophosphate + UDP-Glucose in the chloroplast. UDPG pyrophosphorylase (EC 2.7.7.9), encoded by UGP3 [At3g56040].
- Diphosphate, Pyrophosphate + UDP-Glucose + 0.0435603 prot_F4IY62 => Uridine triphosphate + H+, proton + Glucose 1-phosphate in the chloroplast. UDPG pyrophosphorylase (reversible) (EC 2.7.7.9), encoded by UGP3 [At3g56040].
- D-Fructose 6-phosphate + 0.028653 prot_Q8H103 => alpha-D-Glucose 6-phosphate in the chloroplast. alpha-D-Glucose 6-phosphate ketol-isomerase (reversible) (EC 5.3.1.9), encoded by PGI1 [At4g24620].
- alpha-D-Glucose 6-phosphate + 0.00559293 prot_Q8H103 => D-Fructose 6-phosphate in the chloroplast. alpha-D-Glucose 6-phosphate ketol-isomerase (EC 5.3.1.9), encoded by PGI1 [At4g24620].

Genes: PGM3, PGM2, PGM, PGI1, HXK3, AT1G66430, UGP3